Starch and sucrose metabolism in an organism or community that the file does not name
Subsystem of SRR9275192.asm1 (Gibbons-Lab/2021_microbiome_course_data), a genome-scale metabolic model of an organism or community that the file does not name. It holds 13 reactions and 12 genes.
The model file names no subsystems; reactions are grouped by the subsystem or pathway that their identifiers have in BiGG, VMH, KEGG or MetaCyc, so a group may be only a fragment of its pathway.

1. Beta-glucosidase (BGLA), EC 3.2.1.21, 3.2.1.74
   Cellobiose + H2O <-> 2 D-Glucose  (cytosol)
   Genes: k141_28_30 or k141_28_52

2. Maltose 6  phosphate glucosidase (MAL6PG), EC 3.2.1.122
   H2O + Maltose 6'-phosphate <-> D-Glucose 6-phosphate + D-Glucose  (cytosol)

3. FFSD_2
   H2O + Sucrose 6-phosphate -> Beta-D-fructose + D-Glucose 6-phosphate  (cytosol)
   Genes: k141_11_135

4. Glycogen synthase  ADPGlc   4 units (GLCS3_1)
   4 ADPglucose -> 4 ADP + Glycogen 4 units linear glucan + 4 H+  (cytosol)

5. 1 4 alpha glucan branching enzyme  glyg4n   bglyg4n (GLBRAN3)
   Glycogen 4 units linear glucan -> Branching glycogen 4 units  (cytosol)
   Genes: k141_52_156

6. Glycogen phosphorylase  4 units (GLCP4)
   Branching glycogen 4 units + 4 Phosphate -> 4 D-Glucose 1-phosphate  (cytosol)
   Genes: k141_3_26

7. Glycogen debranching enzyme  bglyg4n   glyg4n (GLDBRAN3)
   Branching glycogen 4 units -> Glycogen 4 units linear glucan  (cytosol)
   Genes: k141_52_173

8. Glycogen phosphorylase  4 units (GLCP3)
   Glycogen 4 units linear glucan + 4 Phosphate -> 4 D-Glucose 1-phosphate  (cytosol)
   Genes: k141_3_26

9. Isoamylase (ISOAML)
   Branching glycogen 4 units + H2O -> Maltotetraose  (cytosol)
   Genes: k141_52_173

10. RXN-12960 (MAK)
   ATP + Maltose <-> ADP + H+ + Alpha-maltose 1-phosphate  (cytosol)
   Genes: k141_56_57

11. Maltosyltransferase  4 units specific (MALTT)
   2 Alpha-maltose 1-phosphate -> Glycogen 4 units linear glucan + 2 Phosphate  (cytosol)
   Genes: k141_27_46

12. Alpha glucosidase (MALT), EC 3.2.1.20
   H2O + Maltose -> 2 D-Glucose  (cytosol)
   Genes: k141_11_90 or k141_2_3 or k141_2_6

13. MNXR86162 (PEPA)
   Maltose + Phosphate -> H2O + Maltose 6'-phosphate  (cytosol)
   Genes: k141_33_3

Genes: k141_28_30, k141_28_52, k141_11_135, k141_52_156, k141_3_26, k141_52_173, k141_56_57, k141_11_90, k141_2_3, k141_2_6, k141_27_46, k141_33_3